Terpenoid backbone biosynthesis in Escherichia coli 2785200
Subsystem of AGORA2 Escherichia coli 2785200, a genome-scale metabolic model of Escherichia coli 2785200, version 2.01. It holds 20 reactions and 17 genes.

reaction | equation | compartment | EC | gene rule | PMID
DXPS: 1-deoxy-D-xylulose 5-phosphate synthase | Glyceraldehyde 3-phosphate + H+ + Pyruvate => CO2 + 1-deoxy-D-xylulose 5-phosphate | cytosol | 4.1.3.37 | 1116016.3.790.peg | -
DXPRIr: 1-deoxy-D-xylulose reductoisomerase, reversible | 1-deoxy-D-xylulose 5-phosphate + H+ + NADPH <=> 2-C-methyl-D-erythritol 4-phosphate + NADP+ | cytosol | 1.1.1.267 | EC2785200_RS02835 or WP_001723097.1 | -
MEPCT: 2-C-methyl-D-erythritol 4-phosphate cytidylyltransferase | 2-C-methyl-D-erythritol 4-phosphate + CTP + H+ => 4-(cytidine 5-diphospho)-2-C-methyl-D-erythritol + Diphosphate | cytosol | 2.7.7.60 | EC2785200_RS16595 or WP_000246138.1 | -
CDPMEK: 4-(cytidine 5-diphospho)-2-C-methyl-D-erythritol kinase | 4-(cytidine 5-diphospho)-2-C-methyl-D-erythritol + ATP => 2-phospho-4-(cytidine 5-diphospho)-2-C-methyl-D-erythritol + ADP + H+ | cytosol | 2.7.1.148 | EC2785200_RS08745 | -
MECDPS: 2-C-methyl-D-erythritol 2,4-cyclodiphosphate synthase | 2-phospho-4-(cytidine 5-diphospho)-2-C-methyl-D-erythritol => 2-C-methyl-D-erythritol 2,4-cyclodiphosphate + CMP | cytosol | 4.6.1.12 | WP_001219242.1 or EC2785200_RS16590 | -
MECDPDH2: 2C-methyl-D-erythritol 2,4 cyclodiphosphate dehydratase | 2-C-methyl-D-erythritol 2,4-cyclodiphosphate + NADH => 1-hydroxy-2-methyl-2-(E)-butenyl 4-diphosphate + H2O + NAD+ | cytosol | 1.17.7.1 | EC2785200_RS15525 | -
DMPPS: 1-hydroxy-2-methyl-2-(E)-butenyl 4-diphosphate reductase (dmpp) | 1-hydroxy-2-methyl-2-(E)-butenyl 4-diphosphate + H+ + NADH => Dimethylallyl diphosphate + H2O + NAD+ | cytosol | 1.17.1.2 | EC2785200_RS02100 or WP_001166395.1 | -
DMADPMAT: Dimethylallyl-diphosphate:aspulvinone-E dimethylallyltransferase | Aspulvinone E + 2 Dimethylallyl diphosphate <=> Aspulvinone H + 2 Diphosphate | cytosol | - | EC2785200_RS23665 | -
DMPPS2r: 4-hydroxy-3-methylbut-2-enyl diphosphate reductase (NADP), reversible | 1-hydroxy-2-methyl-2-(E)-butenyl 4-diphosphate + H+ + NADPH <=> Dimethylallyl diphosphate + H2O + NADP+ | cytosol | 1.17.1.2 | WP_001166395.1 or EC2785200_RS02100 | -
LCNGDMAT: dimethylallyl-diphosphate:leachianone-G 2-dimethylallyltransferase | Dimethylallyl diphosphate + Leachianone G <=> Diphosphate + Sophoraflavanone G | cytosol | - | EC2785200_RS24310 | -
NGNDMAT: dimethylallyl-diphosphate:naringenin 8-dimethylallyltransferase | Dimethylallyl diphosphate + Naringenin <=> Flavaprenin + Diphosphate | cytosol | - | EC2785200_RS23130 or WP_001665885.1 | -
IPDPS: 1-hydroxy-2-methyl-2-(E)-butenyl 4-diphosphate reductase (ipdp) | 1-hydroxy-2-methyl-2-(E)-butenyl 4-diphosphate + H+ + NADH => H2O + Isopentenyl diphosphate + NAD+ | cytosol | 1.17.1.2 | WP_001166395.1 or EC2785200_RS02100 | -
GGTT: geranylgeranyltranstransferase | 2-trans,6-trans,10-trans-geranylgeranyl diphosphate(3-) + Isopentenyl diphosphate => all-trans-Pentaprenyl diphosphate + Diphosphate | cytosol | 2.5.1.81 | EC2785200_RS18895 | -
PPTT: trans-pentaprenyltranstransferase | Isopentenyl diphosphate + all-trans-Pentaprenyl diphosphate => all-trans-Hexaprenyl diphosphate + Diphosphate | cytosol | 2.5.1.90 | EC2785200_RS18895 | -
HEXTT: trans-hexaprenyltranstransferase | all-trans-Hexaprenyl diphosphate + Isopentenyl diphosphate => all-trans-Heptaprenyl diphosphate + Diphosphate | cytosol | 2.5.1.30 | EC2785200_RS18895 | -
HETT: all-trans-Heptaprenyltransferase | all-trans-Heptaprenyl diphosphate + Isopentenyl diphosphate => all-trans-Octaprenyl diphosphate + Diphosphate | cytosol | 2.5.1.90 | EC2785200_RS18895 | -
PREN: prenyl transferase | Farnesyl diphosphate + 4 Isopentenyl diphosphate => all-trans-Heptaprenyl diphosphate + 4 Diphosphate | cytosol | 2.5.1.30 | - | -
IPDPS2: isopentenyl-diphosphateNAD(P)+ oxidoreductase | 1-hydroxy-2-methyl-2-(E)-butenyl 4-diphosphate + H+ + NADPH => H2O + Isopentenyl diphosphate + NADP+ | cytosol | 1.17.1.2 | EC2785200_RS02100 or WP_001166395.1 | -
PCYSOR: S-prenyl-L-cysteine:oxygen oxidoreductase | H2O + O2 + Prenyl-L-cysteine => L-cysteine + Hydrogen peroxide + Prenal | cytosol | - | WP_001295196.1 | -
SDPNPT: solanesyl-diphosphate:4-hydroxybenzoate nonaprenyltransferase | 4-hydroxybenzoate + all-trans-Nonaprenyl diphosphate; solanesyl diphosphate <=> Nonaprenyl-4-hydroxybenzoate + Diphosphate | cytosol | - | EC2785200_RS23665 | -